AAA023D18 (joshamilton/Hamilton_acI_2017): Arginine and proline metabolism
Organism: an organism or community that the file does not name
8 reactions and 11 genes.
The model file names no subsystems; reactions are grouped by the subsystem or pathway that their identifiers have in BiGG, VMH, KEGG or MetaCyc, so a group may be only a fragment of its pathway.

1. L-Proline:NAD+ 5-oxidoreductase, EC 1.5.1.2
   L-Proline ⇌ 1-Pyrroline-5-carboxylate  (cytosol)
   Genes: AAA023D18_CDS_1415

2. L-Proline:NADP+ 5-oxidoreductase, EC 1.5.1.2
   L-Proline ⇌ 1-Pyrroline-5-carboxylate  (cytosol)
   Genes: AAA023D18_CDS_1415

3. 4-Guanidinobutanamide amidohydrolase, EC 3.5.1.4
   4-Guanidinobutanamide → 4-Guanidinobutanoate  (cytosol)
   Genes: AAA023D18_CDS_1489

4. 4-Aminobutyraldehyde:NAD+ oxidoreductase, EC 1.2.1.3
   4-Aminobutanal → GABA  (cytosol)
   Genes: AAA023D18_CDS_1514 or AAA023D18_CDS_1162 or AAA023D18_CDS_1102 or AAA023D18_CDS_1161

5. 4-aminobutanal:NAD+ 1-oxidoreductase, EC 1.2.1.-, 1.2.1.19, 1.2.1.3
   4-Aminobutanal → GABA  (cytosol)
   Genes: AAA023D18_CDS_1345 or (AAA023D18_CDS_1514 or AAA023D18_CDS_1162 or AAA023D18_CDS_1102 or AAA023D18_CDS_1161)

6. Carbamoyl-phosphate:L-ornithine carbamoyltransferase, EC 2.1.3.3
   Ornithine + Carbamoylphosphate → Citrulline  (cytosol)
   Genes: AAA023D18_CDS_1378

7. ATP:N-acetyl-L-glutamate 5-phosphotransferase, EC 2.7.2.8
   N-Acetyl-L-glutamate ⇌ n-acetylglutamyl-phosphate  (cytosol)
   Genes: AAA023D18_CDS_1034

8. N-Acetyl-L-glutamate-5-semialdehyde:NADP+ 5-oxidoreductase, EC 1.2.1.38
   n-acetylglutamyl-phosphate → 2-Acetamido-5-oxopentanoate  (cytosol)
   Genes: AAA023D18_CDS_1495 or AAA023D18_CDS_1035

Genes: AAA023D18_CDS_1415, AAA023D18_CDS_1489, AAA023D18_CDS_1514, AAA023D18_CDS_1162, AAA023D18_CDS_1102, AAA023D18_CDS_1161, AAA023D18_CDS_1495, AAA023D18_CDS_1035, AAA023D18_CDS_1345, AAA023D18_CDS_1378, AAA023D18_CDS_1034